Generic genome-scale metabolic model of Homo sapiens (QuantitativeBiology/ai-hackathon-humangem): Transport reactions (part 22 of 23)
Organism: Homo sapiens
4018 reactions and 538 genes.

3712. Phosphatidylethanolamine Flippase (MAR01594), EC 7.6.2.1
   ATP [cytosol] + H2O [cytosol] + PE-LD pool [extracellular] → ADP [cytosol] + H+ [cytosol] + PE-LD pool [cytosol] + Pi [cytosol]
   Genes: ABCB4 or ATP8A1 or ATP10A
   Evidence: PMID 10198212, 10856717, 11353404

3713. Phosphatidylethanolamine Flippase (MAR01596), EC 7.6.2.1
   ATP [cytosol] + H2O [cytosol] + PE-LD pool [cytosol] → ADP [cytosol] + H+ [cytosol] + PE-LD pool [mitochondria] + Pi [cytosol]
   Genes: ATP8A1 or ATP10A
   Evidence: PMID 10198212, 10856717, 11353404

3714. transport of PE-LD pool (cytosol to mitochondria) (MAR08528)
   PE-LD pool [cytosol] ⇌ PE-LD pool [mitochondria]

3715. Phosphatidylethanolamine Transport (MAR01601), EC 2.3.1.12
   PE-LD pool [extracellular] ⇌ PE-LD pool [cytosol]
   Evidence: PMID 11591435, 12814641, 15599942, 1679347, 7487879, 8188243

3716. transport of PE-LD pool (cytosol to Golgi apparatus) (MAR08527)
   PE-LD pool [cytosol] ⇌ PE-LD pool [Golgi apparatus]

3717. Transport of Iron (Fe2+), Mitochondrial (MAR01046)
   Fe2+ [cytosol] + H+ [inner mitochondria] → Fe2+ [mitochondria] + H+ [mitochondria]
   Evidence: PMID 10383398, 12755454

3718. transport of leukotriene E4 (cytosol to extracellular) (MAR01086)
   leukotriene E4 [cytosol] ⇌ leukotriene E4 [extracellular]
   Genes: SLC22A10
   Evidence: PMID 12883891, 12856180, 11023036, 1554704, 18021224, 4553030, 793184, 8725559, 8781017, 12739169

3719. transport of leukotriene E4 (cytosol to nucleus) (MAR01089)
   leukotriene E4 [cytosol] ⇌ leukotriene E4 [nucleus]

3720. transport of leukotriene A4 (cytosol to nucleus) (MAR01094)
   leukotriene A4 [cytosol] ⇌ leukotriene A4 [nucleus]

3721. transport of leukotriene B4 (cytosol to peroxisome) (MAR01104)
   leukotriene B4 [cytosol] ⇌ leukotriene B4 [peroxisome]

3722. transport of leukotriene E4 (cytosol to peroxisome) (MAR01286)
   leukotriene E4 [cytosol] → leukotriene E4 [peroxisome]

3723. Transport of Thromboxane B2 (MAR01316)
   thromboxane B2 [cytosol] ⇌ thromboxane B2 [endoplasmic reticulum]

3724. transport of cholesterol (cytosol to endoplasmic reticulum) (MAR01530)
   cholesterol [cytosol] ⇌ cholesterol [endoplasmic reticulum]

3725. transport of cholesterol (cytosol to endoplasmic reticulum) (MAR01910)
   ATP [endoplasmic reticulum] + cholesterol [endoplasmic reticulum] + H2O [endoplasmic reticulum] → ADP [endoplasmic reticulum] + cholesterol [cytosol] + H+ [endoplasmic reticulum] + Pi [endoplasmic reticulum]
   Evidence: PMID 15209530

3726. transport of cholesterol (cytosol to extracellular) (MAR01911)
   ATP [cytosol] + cholesterol [cytosol] + H2O [cytosol] → ADP [cytosol] + cholesterol [extracellular] + H+ [cytosol] + Pi [cytosol]
   Genes: (ABCG5 and ABCG8) or ABCA1 or ABCG1
   Evidence: PMID 12663868, 16622704, 17404808

3727. transport of cholesterol (cytosol to Golgi apparatus) (MAR01916)
   cholesterol [cytosol] ⇌ cholesterol [Golgi apparatus]
   Genes: HDLBP or NPC1

3728. transport of cholesterol (cytosol to Golgi apparatus) (MAR08661)
   ATP [cytosol] + cholesterol [Golgi apparatus] + H2O [cytosol] → ADP [cytosol] + cholesterol [cytosol] + H+ [cytosol] + Pi [cytosol]
   Genes: ABCA1

3729. transport of cholesterol (cytosol to lysosome) (MAR01917)
   cholesterol [cytosol] ⇌ cholesterol [lysosome]
   Genes: HDLBP or NPC1

3730. transport of cholesterol (lysosome to endoplasmic reticulum) (MAR05045)
   cholesterol [lysosome] ⇌ cholesterol [endoplasmic reticulum]

3731. ATP-Binding Cassette (ABC) Tcdb:3.A.1.204.5 (MAR02221)
   ATP [endoplasmic reticulum] + cholesterol [endoplasmic reticulum] + H2O [endoplasmic reticulum] → ADP [endoplasmic reticulum] + cholesterol [extracellular] + H+ [endoplasmic reticulum] + Pi [endoplasmic reticulum]
   Genes: ABCG5 and ABCG8
   Evidence: PMID 15209530

3732. 3'-phosphoadenylyl-sulfate:cholesterol sulfotransferase (MAR01919), EC 2.8.2.2
   cholesterol + PAPS → cholesterol-sulfate + H+ + PAP  (cytosol)
   Genes: SULT2B1 or SULT1A3

3733. transport of cholesterol-sulfate (cytosol to endoplasmic reticulum) (MAR07949)
   cholesterol-sulfate [cytosol] ⇌ cholesterol-sulfate [endoplasmic reticulum]

3734. Transport of Cholesterol Sulfate, Extracellular Space, within Lipoproteins (MAR11888)
   cholesterol-sulfate [cytosol] → cholesterol-sulfate [extracellular]
   Evidence: PMID 10998465

3735. Transport of pristanoyl-CoA, Peroxisomal (MAR01647)
   pristanoyl-CoA [peroxisome] ⇌ pristanoyl-CoA [cytosol]

3736. Transport of Pristanoylcoa from Cytosol to Peroxisomes (MAR06775)
   ATP [cytosol] + H2O [cytosol] + pristanoyl-CoA [cytosol] → ADP [cytosol] + H+ [cytosol] + Pi [cytosol] + pristanoyl-CoA [peroxisome]
   Genes: ABCD3
   Evidence: PMID 11356164

3737. Phosphatidylserine Scramblase (MAR01657)
   PS-LD pool [cytosol] ⇌ PS-LD pool [Golgi apparatus]
   Evidence: PMID 10856717

3738. Phosphatidylserine Flippase (MAR01661)
   ATP [cytosol] + H2O [cytosol] + PS-LD pool [extracellular] → ADP [cytosol] + H+ [cytosol] + Pi [cytosol] + PS-LD pool [cytosol]
   Genes: ATP8A1 or ATP10A
   Evidence: PMID 10198212, 10856717, 11353404

3739. Phosphatidylserine Flippase (MAR01664)
   ATP [cytosol] + H2O [cytosol] + PS-LD pool [cytosol] → ADP [cytosol] + H+ [cytosol] + Pi [cytosol] + PS-LD pool [mitochondria]
   Genes: ATP8A1 or ATP10A
   Evidence: PMID 10198212, 10856717, 11353404

3740. Transport of Phosphatidylserine (MAR01669), EC 2.7.8.8
   PS-LD pool [extracellular] ⇌ PS-LD pool [cytosol]

3741. Phosphatidylserine Transport by ABCa1 (MAR09901)
   ATP [cytosol] + H2O [cytosol] + PS-LD pool [cytosol] → ADP [cytosol] + H+ [cytosol] + Pi [cytosol] + PS-LD pool [extracellular]
   Genes: ABCA1

3742. transport of 7alpha-hydroxycholest-4-en-3-one (cytosol to endoplasmic reticulum) (MAR01672)
   7alpha-hydroxycholest-4-en-3-one [cytosol] ⇌ 7alpha-hydroxycholest-4-en-3-one [endoplasmic reticulum]
   Evidence: PMID 12543708

3743. Active Transport (MAR02297)
   7alpha-hydroxycholest-4-en-3-one [endoplasmic reticulum] + ATP [endoplasmic reticulum] + H2O [endoplasmic reticulum] → 7alpha-hydroxycholest-4-en-3-one [cytosol] + ADP [endoplasmic reticulum] + H+ [endoplasmic reticulum] + Pi [endoplasmic reticulum]
   Evidence: PMID 12543708

3744. Transport of 7Alpha-Hydroxycholest-4-En-3-One, Active Transport (MAR11383)
   7alpha-hydroxycholest-4-en-3-one [cytosol] + ATP [cytosol] + H2O [cytosol] → 7alpha-hydroxycholest-4-en-3-one [extracellular] + ADP [cytosol] + H+ [cytosol] + Pi [cytosol]
   Genes: ABCB11 or ABCC3 or ABCC11
   Evidence: PMID 19498215

3745. Transport of 7Alpha-Hydroxycholest-4-En-3-One, Sodium Symport (MAR11384)
   7alpha-hydroxycholest-4-en-3-one [cytosol] + Na+ [cytosol] ⇌ 7alpha-hydroxycholest-4-en-3-one [extracellular] + Na+ [extracellular]
   Genes: SLC10A1
   Evidence: PMID 19498215

3746. Ribose Transport in via Proton Symporter (MAR01707)
   H+ [extracellular] + ribose [extracellular] → H+ [cytosol] + ribose [cytosol]
   Evidence: PMID 15234337

3747. transport of ribose (cytosol to extracellular) (MAR04958)
   ribose [cytosol] ⇌ ribose [extracellular]
   Evidence: PMID 15234337

3748. Thiamine Transport in via Proton Symport, Mitochondrial (MAR01791), EC 2.3.1.21
   H+ [inner mitochondria] + thiamin [cytosol] → H+ [mitochondria] + thiamin [mitochondria]
   Evidence: PMID 12014993

3749. Vitamin D3 Transport from Mitochondria (MAR01822)
   vitamin D3 [mitochondria] ⇌ vitamin D3 [cytosol]

3750. transport of vitamin D3 (cytosol to mitochondria) (MAR02116)
   H+ [inner mitochondria] + vitamin D3 [cytosol] → H+ [mitochondria] + vitamin D3 [mitochondria]

3751. transport of vitamin D3 (cytosol to extracellular) (MAR08015)
   vitamin D3 [cytosol] → vitamin D3 [extracellular]

3752. transport of calcitriol (cytosol to mitochondria) (MAR02127)
   calcitriol [cytosol] ⇌ calcitriol [mitochondria]

3753. calcitriol,adrenodoxin:oxygen oxidoreductase (24-hydroxylating) (MAR02141), EC 1.14.15.16
   calcitriol + H+ + NADPH + O2 → calcitetrol + H2O + NADP+  (mitochondria)
   Genes: CYP24A1

3754. transport of fructose (cytosol to extracellular) (MAR04321)
   fructose [cytosol] ⇌ fructose [extracellular]
   Genes: SLC2A9 or SLC2A11 or SLC2A8 or SLC2A5 or SLC2A2 or SLC2A7
   Evidence: PMID 12750891

3755. transport of fructose (cytosol to extracellular) (MAR08872)
   fructose [extracellular] + Na+ [extracellular] → fructose [cytosol] + Na+ [cytosol]
   Genes: SLC5A9

3756. transport of 5-aminolevulinate (cytosol to mitochondria) (MAR04743)
   5-aminolevulinate [cytosol] ⇌ 5-aminolevulinate [mitochondria]

3757. transport of inositol (cytosol to endoplasmic reticulum) (MAR04860)
   inositol [cytosol] → inositol [endoplasmic reticulum]
   Evidence: PMID 10785372, 1313850, 1992775, 3085711, 7822436, 8240303

3758. transport of inositol (cytosol to extracellular) (MAR04861)
   inositol [cytosol] ⇌ inositol [extracellular]
   Genes: SLC2A13
   Evidence: PMID 10785372, 1313850, 1992775, 3085711, 7822436, 8240303

3759. transport of inositol (cytosol to extracellular) (MAR08911)
   inositol [extracellular] + Na+ [extracellular] → inositol [cytosol] + Na+ [cytosol]
   Genes: SLC5A3

3760. transport of inositol (cytosol to extracellular) (MAR08912)
   inositol [extracellular] + 2 Na+ [extracellular] → inositol [cytosol] + 2 Na+ [cytosol]
   Genes: SLC5A11 or SLC5A3

3761. transport of inositol (cytosol to extracellular) (MAR09611)
   H+ [extracellular] + inositol [extracellular] → H+ [cytosol] + inositol [cytosol]
   Genes: SLC2A13

3762. transport of thymidine (cytosol to extracellular) (MAR04983)
   Na+ [extracellular] + thymidine [extracellular] → Na+ [cytosol] + thymidine [cytosol]
   Genes: SLC28A1
   Evidence: PMID 12856181, 10772724

3763. transport of thymidine (cytosol to mitochondria) (MAR05033)
   thymidine [cytosol] ⇌ thymidine [mitochondria]
   Genes: SLC29A1
   Evidence: PMID 12838422, 12006583, 14747464, 16595656, 17187757, 17279066, 7479738

3764. transport of thymidine (cytosol to extracellular) (MAR05034)
   thymidine [cytosol] ⇌ thymidine [extracellular]
   Genes: SLC29A1 or SLC29A2
   Evidence: PMID 12838422, 12006583, 14747464, 16595656, 17187757, 17279066, 7479738

3765. transport of thymidine (cytosol to extracellular) (MAR06356)
   2 Na+ [extracellular] + thymidine [extracellular] → 2 Na+ [cytosol] + thymidine [cytosol]
   Genes: SLC28A3
   Evidence: PMID 12856181

3766. transport of thymidine (cytosol to lysosome) (MAR07726)
   thymidine [cytosol] ⇌ thymidine [lysosome]
   Genes: SLC29A3

3767. Thymidine Transport in via Proton Symport Reversible (MAR11417)
   H+ [extracellular] + thymidine [extracellular] ⇌ H+ [cytosol] + thymidine [cytosol]
   Genes: SLC28A3

3768. transport of nicotinate (cytosol to extracellular) (MAR04989)
   nicotinate [cytosol] ⇌ nicotinate [extracellular]
   Evidence: PMID 17928533

3769. Transport of Nicotinate (MAR07154)
   H+ [extracellular] + nicotinate [extracellular] → H+ [cytosol] + nicotinate [cytosol]
   Genes: SLC22A13
   Evidence: PMID 18411268, 15728713

3770. Nicotinate Transport by Smct1 (MAR09896)
   Na+ [extracellular] + nicotinate [extracellular] ⇌ Na+ [cytosol] + nicotinate [cytosol]
   Genes: SLC5A8

3771. transport of creatine (cytosol to extracellular) (MAR04992)
   creatine [cytosol] ⇌ creatine [extracellular]
   Genes: SLC6A8 or SLC16A9
   Evidence: PMID 11165387, 12110547, 12145274, 15918910, 3896131, 9386672

3772. transport of creatine (cytosol to extracellular) (MAR08429)
   creatine [extracellular] + 2 Na+ [extracellular] → creatine [cytosol] + 2 Na+ [cytosol]
   Genes: SLC6A8

3773. transport of creatine (cytosol to mitochondria) (MAR08428)
   creatine [cytosol] → creatine [mitochondria]

3774. transport of deoxyguanosine (cytosol to mitochondria) (MAR04997)
   deoxyguanosine [cytosol] → deoxyguanosine [mitochondria]
   Genes: SLC29A1 or SLC29A2
   Evidence: PMID 12006583, 16595656, 17187757, 3566277

3775. transport of histamine (cytosol to extracellular) (MAR04999)
   histamine [cytosol] ⇌ histamine [extracellular]
   Genes: SLC22A2 or SLC22A3 or SLC22A1
   Evidence: PMID 12883891

3776. S-Adenosyl-L-Methionine:Histamine N-Tele-Methyltransferase, Extracellular (MAR11777)
   histamine + SAM → H+ + N-methylhistamine + SAH  (extracellular)
   Genes: HNMT
   Evidence: PMID 12358773

3777. transport of cytidine (cytosol to extracellular) (MAR05003)
   cytidine [cytosol] ⇌ cytidine [extracellular]
   Genes: SLC29A1 or SLC29A2
   Evidence: PMID 12838422, 12006583, 14747464, 16595656, 17187757, 17279066, 7479738

3778. transport of cytidine (cytosol to extracellular) (MAR05038)
   cytidine [extracellular] + Na+ [extracellular] → cytidine [cytosol] + Na+ [cytosol]
   Genes: SLC28A1
   Evidence: PMID 12856181, 10772724

3779. transport of cytidine (cytosol to lysosome) (MAR07722)
   cytidine [cytosol] ⇌ cytidine [lysosome]
   Genes: SLC29A3

3780. transport of cytidine (cytosol to mitochondria) (MAR07723)
   cytidine [cytosol] ⇌ cytidine [mitochondria]
   Genes: SLC29A1

3781. transport of cytidine (cytosol to nucleus) (MAR08447)
   cytidine [cytosol] ⇌ cytidine [nucleus]

3782. Cytidine Transport in via Proton Symport, Reversible (MAR11397)
   cytidine [extracellular] + H+ [extracellular] ⇌ cytidine [cytosol] + H+ [cytosol]
   Genes: SLC28A3

3783. transport of cytidine (cytosol to extracellular) (MAR06361)
   cytidine [extracellular] + 2 Na+ [extracellular] → cytidine [cytosol] + 2 Na+ [cytosol]
   Genes: SLC28A3
   Evidence: PMID 12856181

3784. transport of deoxyuridine (cytosol to extracellular) (MAR05008)
   deoxyuridine [cytosol] ⇌ deoxyuridine [extracellular]
   Genes: SLC29A1 or SLC29A2
   Evidence: PMID 12838422, 12006583, 14747464, 16595656, 17187757, 17279066, 7479738

3785. transport of deoxyuridine (cytosol to extracellular) (MAR06352)
   deoxyuridine [extracellular] + Na+ [extracellular] → deoxyuridine [cytosol] + Na+ [cytosol]
   Genes: SLC28A2 or SLC28A1 or SLC28A3
   Evidence: PMID 12856181, 10772724

3786. transport of deoxyuridine (cytosol to nucleus) (MAR08868)
   deoxyuridine [cytosol] ⇌ deoxyuridine [nucleus]

3787. transport of deoxyuridine (cytosol to extracellular) (MAR06362)
   deoxyuridine [extracellular] + 2 Na+ [extracellular] → deoxyuridine [cytosol] + 2 Na+ [cytosol]
   Genes: SLC28A3
   Evidence: PMID 12856181

3788. transport of spermine (cytosol to extracellular) (MAR05013)
   spermine [cytosol] ⇌ spermine [extracellular]
   Genes: SLC22A1
   Evidence: PMID 1526979

3789. Spermine Transport via Proton Antiport (MAR11317)
   H+ [cytosol] + spermine [extracellular] ⇌ H+ [extracellular] + spermine [cytosol]
   Evidence: PMID 21749716

3790. transport of spermine (cytosol to peroxisome) (MAR06928)
   spermine [cytosol] ⇌ spermine [peroxisome]
   Genes: PXMP2
   Evidence: PMID 19352492
   Note: PXMP2 forms a non-selective pore in the peroxisomal membrane; Pxmp2-/- mice keep part of this permeability (PMID:19352492)

3791. transport of ascorbate (cytosol to extracellular) (MAR05021)
   ascorbate [extracellular] + Na+ [extracellular] → ascorbate [cytosol] + Na+ [cytosol]
   Genes: SLC23A2 or SLC23A1
   Evidence: PMID 14977409

3792. transport of ascorbate (cytosol to extracellular) (MAR08618)
   ascorbate [cytosol] ⇌ ascorbate [extracellular]

3793. transport of ascorbate (cytosol to extracellular) (MAR06275)
   ascorbate [extracellular] + 2 Na+ [extracellular] → ascorbate [cytosol] + 2 Na+ [cytosol]
   Genes: SLC23A2 or SLC23A1
   Evidence: PMID 12845532

3794. Transport of L-Ascorbate by Svct1 Or Svct2 Transporter (MAR06864)
   ascorbate [extracellular] + ATP [cytosol] + H2O [cytosol] + 2 Na+ [extracellular] → ADP [cytosol] + ascorbate [cytosol] + H+ [cytosol] + 2 Na+ [cytosol] + Pi [cytosol]
   Genes: SLC23A2 or SLC23A1
   Evidence: PMID 18094143, 11396616, 17222174
   Note: https://doi.org/10.1258/000456306775141713 chapter 19, page 395-398

3795. transport of uridine (cytosol to extracellular) (MAR05035)
   uridine [cytosol] ⇌ uridine [extracellular]
   Genes: SLC29A1 or SLC29A2
   Evidence: PMID 12838422, 12006583, 14747464, 16595656, 17187757, 17279066, 7479738

3796. transport of uridine (cytosol to extracellular) (MAR06351)
   Na+ [extracellular] + uridine [extracellular] → Na+ [cytosol] + uridine [cytosol]
   Genes: SLC28A2 or SLC28A1
   Evidence: PMID 12856181, 10772724

3797. transport of uridine (cytosol to lysosome) (MAR07718)
   uridine [cytosol] ⇌ uridine [lysosome]
   Genes: SLC29A3

3798. transport of uridine (cytosol to mitochondria) (MAR07719)
   uridine [cytosol] ⇌ uridine [mitochondria]
   Genes: SLC29A1

3799. transport of uridine (cytosol to nucleus) (MAR08862)
   uridine [cytosol] ⇌ uridine [nucleus]

3800. Uridine Transport in via Proton Symport Reversible (MAR11418)
   H+ [extracellular] + uridine [extracellular] ⇌ H+ [cytosol] + uridine [cytosol]
   Genes: SLC28A3

3801. transport of uridine (cytosol to extracellular) (MAR06358)
   2 Na+ [extracellular] + uridine [extracellular] → 2 Na+ [cytosol] + uridine [cytosol]
   Genes: SLC28A3
   Evidence: PMID 12856181

3802. transport of deoxyadenosine (cytosol to extracellular) (MAR05039)
   deoxyadenosine [extracellular] + Na+ [extracellular] → deoxyadenosine [cytosol] + Na+ [cytosol]
   Genes: SLC28A1
   Evidence: PMID 12856181, 10772724

3803. transport of deoxyadenosine (cytosol to extracellular) (MAR06367)
   deoxyadenosine [cytosol] ⇌ deoxyadenosine [extracellular]
   Genes: SLC29A1 or SLC29A2
   Evidence: PMID 12838422, 12006583, 14747464, 16595656, 17187757, 17279066, 7479738

3804. transport of deoxyadenosine (cytosol to extracellular) (MAR06363)
   deoxyadenosine [extracellular] + 2 Na+ [extracellular] → deoxyadenosine [cytosol] + 2 Na+ [cytosol]
   Genes: SLC28A3
   Evidence: PMID 12856181

3805. transport of deoxycytidine (cytosol to extracellular) (MAR05040)
   deoxycytidine [extracellular] + Na+ [extracellular] → deoxycytidine [cytosol] + Na+ [cytosol]
   Genes: SLC28A1
   Evidence: PMID 12856181, 10772724

3806. transport of deoxycytidine (cytosol to extracellular) (MAR06368)
   deoxycytidine [cytosol] ⇌ deoxycytidine [extracellular]
   Genes: SLC29A1 or SLC29A2
   Evidence: PMID 12838422, 12006583, 14747464, 16595656, 17187757, 17279066, 7479738

3807. transport of deoxycytidine (cytosol to extracellular) (MAR06364)
   deoxycytidine [extracellular] + 2 Na+ [extracellular] → deoxycytidine [cytosol] + 2 Na+ [cytosol]
   Genes: SLC28A3
   Evidence: PMID 12856181

3808. transport of deoxycytidine (cytosol to mitochondria) (MAR08475)
   deoxycytidine [cytosol] ⇌ deoxycytidine [mitochondria]
   Genes: SLC29A1 or SLC29A2
   Evidence: PMID 12838422, 12006583, 14747464, 16595656, 17187757, 17279066, 7479738

3809. transport of deoxycytidine (cytosol to nucleus) (MAR08476)
   deoxycytidine [cytosol] ⇌ deoxycytidine [nucleus]

3810. transport of deoxyguanosine (cytosol to extracellular) (MAR05041)
   deoxyguanosine [extracellular] + Na+ [extracellular] → deoxyguanosine [cytosol] + Na+ [cytosol]
   Genes: SLC28A2
   Evidence: PMID 12856181, 10772724

3811. transport of deoxyguanosine (cytosol to extracellular) (MAR06366)
   deoxyguanosine [cytosol] ⇌ deoxyguanosine [extracellular]
   Genes: SLC29A1 or SLC29A2
   Evidence: PMID 12838422, 12006583, 14747464, 16595656, 17187757, 17279066, 7479738

3812. transport of deoxyguanosine (cytosol to extracellular) (MAR06359)
   deoxyguanosine [extracellular] + 2 Na+ [extracellular] → deoxyguanosine [cytosol] + 2 Na+ [cytosol]
   Genes: SLC28A3
   Evidence: PMID 12856181

3813. transport of Fe2+ (cytosol to mitochondria) (MAR05420)
   Fe2+ [cytosol] → Fe2+ [mitochondria]
   Genes: SLC25A37 or SLC25A28

3814. transport of N-acetylneuraminate (cytosol to nucleus) (MAR05424)
   N-acetylneuraminate [cytosol] ⇌ N-acetylneuraminate [nucleus]

3815. transport of Fe2+ (cytosol to extracellular) (MAR05987)
   Fe2+ [extracellular] + H+ [extracellular] → Fe2+ [cytosol] + H+ [cytosol]
   Genes: SLC11A1 or SLC11A2 or SLC40A1
   Evidence: PMID 14530970

3816. transport of Fe2+ (cytosol to extracellular) (MAR09197)
   Fe2+ [cytosol] → Fe2+ [extracellular]
   Genes: SLC40A1

3817. transport of zinc (cytosol to extracellular) (MAR05989)
   H+ [extracellular] + zinc [extracellular] → H+ [cytosol] + zinc [cytosol]
   Genes: SLC39A14 or SLC11A2 or SLC39A8 or SLC39A5 or SLC39A6 or SLC39A3 or SLC39A1 or SLC39A4 or SLC39A2 or SLC39A10
   Evidence: PMID 14530970

3818. transport of zinc (cytosol to extracellular) (MAR06370)
   zinc [cytosol] → zinc [extracellular]
   Genes: SLC30A1
   Evidence: PMID 12748859

3819. transport of zinc (cytosol to Golgi apparatus) (MAR09199)
   zinc [cytosol] → zinc [Golgi apparatus]
   Genes: SLC30A6 or SLC30A7

3820. transport of zinc (cytosol to endoplasmic reticulum) (MAR09200)
   zinc [cytosol] ⇌ zinc [endoplasmic reticulum]
   Genes: SLC39A7

3821. transport of thiamin (cytosol to extracellular) (MAR06059)
   H+ [extracellular] + thiamin [extracellular] → H+ [cytosol] + thiamin [cytosol]
   Genes: SLC19A2 or SLC19A3
   Evidence: PMID 14770311

3822. Transport of Thiamine (MAR07592)
   ATP [cytosol] + H2O [cytosol] + thiamin [cytosol] → ADP [cytosol] + H+ [cytosol] + Pi [cytosol] + thiamin [extracellular]
   Evidence: PMID 10964259, 8254515
   Note: https://doi.org/10.1258/000456306775141713 chapter 11, page 275

3823. Thiamine Transprot (Passive - Red Blood Cell) (MAR11320)
   thiamin [extracellular] ⇌ thiamin [cytosol]
   Evidence: PMID 21749716

3824. Thiamine Transport in via Proton Antiport (MAR11433)
   H+ [cytosol] + thiamin [extracellular] ⇌ H+ [extracellular] + thiamin [cytosol]
   Genes: SLC19A2 or SLC19A3

3825. transport of noradrenaline (cytosol to extracellular) (MAR06241)
   noradrenaline [cytosol] ⇌ noradrenaline [extracellular]
   Genes: SLC22A2 or SLC22A3 or SLC29A4 or SLC22A1
   Evidence: PMID 12883891

3826. transport of noradrenaline (cytosol to extracellular) (MAR06242)
   2 Na+ [extracellular] + noradrenaline [extracellular] → 2 Na+ [cytosol] + noradrenaline [cytosol]
   Genes: SLC6A2 or SLC6A3

3827. transport of noradrenaline (cytosol to extracellular) (MAR07637)
   2 ATP [cytosol] + 2 H2O [cytosol] + 3 noradrenaline [cytosol] → 2 ADP [cytosol] + 2 H+ [cytosol] + 3 noradrenaline [extracellular] + 2 Pi [cytosol]
   Genes: SLC18A1 or SLC18A2

3828. transport of noradrenaline (cytosol to extracellular) (MAR09615)
   Na+ [extracellular] + noradrenaline [extracellular] → Na+ [cytosol] + noradrenaline [cytosol]
   Genes: SLC6A2 or SLC6A3

3829. transport of serotonin (cytosol to extracellular) (MAR06243)
   serotonin [cytosol] ⇌ serotonin [extracellular]
   Genes: SLC22A2 or SLC22A3 or SLC29A4 or SLC22A1
   Evidence: PMID 12883891

3830. transport of serotonin (cytosol to extracellular) (MAR06244)
   2 K+ [cytosol] + 2 Na+ [extracellular] + serotonin [extracellular] → 2 K+ [extracellular] + 2 Na+ [cytosol] + serotonin [cytosol]
   Genes: SLC6A4

3831. Serotonin Transport by Ent4 (MAR09905)
   H+ [extracellular] + serotonin [extracellular] ⇌ H+ [cytosol] + serotonin [cytosol]
   Genes: SLC29A4

3832. transport of serotonin (cytosol to extracellular) (MAR09612)
   Na+ [extracellular] + serotonin [extracellular] → Na+ [cytosol] + serotonin [cytosol]

3833. transport of LTD4 (cytosol to extracellular) (MAR06251)
   LTD4 [cytosol] ⇌ LTD4 [extracellular]
   Evidence: PMID 12883891, 12856180, 11023036, 1554704, 18021224, 4553030, 793184, 8725559, 8781017, 12739169

3834. transport of thromboxane B2 (cytosol to extracellular) (MAR06253)
   thromboxane B2 [cytosol] ⇌ thromboxane B2 [extracellular]
   Genes: SLC22A10
   Evidence: PMID 12883891, 12856180, 11023036, 1554704, 18021224, 4553030, 793184, 8725559, 8781017, 12739169

3835. transport of leukotriene A4 (cytosol to extracellular) (MAR06254)
   leukotriene A4 [cytosol] ⇌ leukotriene A4 [extracellular]
   Genes: SLC22A10
   Evidence: PMID 12883891, 12856180, 11023036, 1554704, 18021224, 4553030, 793184, 8725559, 8781017, 12739169

3836. transport of leukotriene B4 (cytosol to extracellular) (MAR06255)
   leukotriene B4 [cytosol] ⇌ leukotriene B4 [extracellular]
   Genes: SLC22A10
   Evidence: PMID 12883891, 12856180, 11023036, 1554704, 18021224, 4553030, 793184, 8725559, 8781017, 12739169

3837. transport of leukotriene F4 (cytosol to extracellular) (MAR06256)
   leukotriene F4 [cytosol] ⇌ leukotriene F4 [extracellular]
   Genes: SLC22A10
   Evidence: PMID 12883891, 12856180, 11023036, 1554704, 18021224, 4553030, 793184, 8725559, 8781017, 12739169

3838. transport of reverse triiodthyronine (cytosol to extracellular) (MAR06257)
   reverse triiodthyronine [cytosol] ⇌ reverse triiodthyronine [extracellular]
   Genes: SLCO4A1 or SLCO1B1 or SLCO1C1
   Evidence: PMID 12883891, 12856180, 11023036, 1554704, 18021224, 4553030, 793184, 8725559, 8781017, 12739169

3839. transport of prostaglandin A1 (cytosol to extracellular) (MAR06259)
   prostaglandin A1 [cytosol] ⇌ prostaglandin A1 [extracellular]
   Genes: SLC22A10
   Evidence: PMID 12883891, 12856180, 11023036, 1554704, 18021224, 4553030, 793184, 8725559, 8781017, 12739169

3840. transport of prostaglandin B1 (cytosol to extracellular) (MAR06261)
   prostaglandin B1 [cytosol] ⇌ prostaglandin B1 [extracellular]
   Genes: SLC22A10
   Evidence: PMID 12883891, 12856180, 11023036, 1554704, 18021224, 4553030, 793184, 8725559, 8781017, 12739169

3841. transport of prostaglandin B2 (cytosol to extracellular) (MAR06262)
   prostaglandin B2 [cytosol] ⇌ prostaglandin B2 [extracellular]
   Genes: SLC22A10
   Evidence: PMID 12883891, 12856180, 11023036, 1554704, 18021224, 4553030, 793184, 8725559, 8781017, 12739169

3842. transport of prostaglandin C1 (cytosol to extracellular) (MAR06263)
   prostaglandin C1 [cytosol] ⇌ prostaglandin C1 [extracellular]
   Genes: SLC22A10
   Evidence: PMID 12883891, 12856180, 11023036, 1554704, 18021224, 4553030, 793184, 8725559, 8781017, 12739169

3843. transport of prostaglandin C2 (cytosol to extracellular) (MAR06264)
   prostaglandin C2 [cytosol] ⇌ prostaglandin C2 [extracellular]
   Genes: SLC22A10
   Evidence: PMID 12883891, 12856180, 11023036, 1554704, 18021224, 4553030, 793184, 8725559, 8781017, 12739169

3844. transport of prostaglandin D1 (cytosol to extracellular) (MAR06265)
   prostaglandin D1 [cytosol] ⇌ prostaglandin D1 [extracellular]
   Genes: SLC22A10
   Evidence: PMID 12883891, 12856180, 11023036, 1554704, 18021224, 4553030, 793184, 8725559, 8781017, 12739169

3845. transport of deoxyinosine (cytosol to extracellular) (MAR06354)
   deoxyinosine [extracellular] + Na+ [extracellular] → deoxyinosine [cytosol] + Na+ [cytosol]
   Genes: SLC28A2 or SLC28A3
   Evidence: PMID 12856181, 10772724

3846. transport of deoxyinosine (cytosol to extracellular) (MAR06369)
   deoxyinosine [cytosol] → deoxyinosine [extracellular]
   Genes: SLC29A1 or SLC29A2
   Evidence: PMID 12838422, 12006583, 14747464, 16595656, 17187757, 17279066, 7479738

3847. transport of deoxyinosine (cytosol to extracellular) (MAR06365)
   deoxyinosine [extracellular] + 2 Na+ [extracellular] → deoxyinosine [cytosol] + 2 Na+ [cytosol]
   Genes: SLC28A3
   Evidence: PMID 12856181

3848. transport of sulfotaurolithocholate (cytosol to extracellular) (MAR06392)
   ATP [cytosol] + H2O [cytosol] + sulfotaurolithocholate [cytosol] → ADP [cytosol] + H+ [cytosol] + Pi [cytosol] + sulfotaurolithocholate [extracellular]
   Genes: ABCC1
   Evidence: PMID 17404808

3849. transport of sulfotaurolithocholate (cytosol to extracellular) (MAR09621)
   Na+ [extracellular] + sulfotaurolithocholate [extracellular] → Na+ [cytosol] + sulfotaurolithocholate [cytosol]
   Genes: SLC10A6

3850. Release of B12 by SIMPle Diffusion (MAR06873)
   cobamide-coenzyme [cytosol] → cobamide-coenzyme [extracellular]
   Note: https://books.google.se/books/about/Advanced_Nutrition_and_Human_Metabolism.html?id=6CBrPX8oIX8C Sareen S. Gropper, Jack L. Smith, James L. Groff (2009) Advanced nutrition and human metabolism, Wadsworth cengage learning, 5th edition, page 359-360.

3851. Transport of Adenosylcobalamin into the Intestine (MAR06884)
   cobamide-coenzyme [extracellular] → cobamide-coenzyme [cytosol]
   Genes: CUBN and CBLIF and AMN
   Evidence: PMID 19832808
   Note: Janos Zempleni, Robert B. Rucker, Donald B. McCormick, John W. Suttie (2007) Handbook of vitamins, CRC press, chapter 13, page 418-422

3852. Transport of Glycylproline by the Apical Pept1 Amino Acid Transporters (MAR06913)
   H+ [extracellular] + Glycylproline [extracellular] → H+ [cytosol] + Glycylproline [cytosol]
   Genes: SLC15A1
   Evidence: PMID 7858848, 14965252, 14977407, 10330047

3853. Transport of Glycylproline (MAR10486)
   Glycylproline [cytosol] ⇌ Glycylproline [extracellular]
   Evidence: PMID 24870542

3854. transport of nitrite (cytosol to extracellular) (MAR06991)
   nitrite [cytosol] ⇌ nitrite [extracellular]

3855. Nitrite Dioxide Transport, Assumed Diffusion (MAR12088)
   H+ [extracellular] + nitrite [extracellular] ⇌ H+ [cytosol] + nitrite [cytosol]

3856. Transport of Leucylleucine by the Apical Pept1 Amino Acid Transporters (MAR07150)
   H+ [extracellular] + Leucylleucine [extracellular] → H+ [cytosol] + Leucylleucine [cytosol]
   Genes: SLC15A1
   Evidence: PMID 7858848, 14965252, 14977407, 10330047

3857. Transport of Leucylleucine, Reversible (MAR10485)
   Leucylleucine [cytosol] ⇌ Leucylleucine [extracellular]
   Evidence: PMID 24870542

3858. Transport of Prolylglycine by the Apical Pept1 Amino Acid Transporters (MAR07192)
   H+ [extracellular] + L-Prolinylglycine [extracellular] → H+ [cytosol] + L-Prolinylglycine [cytosol]
   Genes: SLC15A1
   Evidence: PMID 7858848, 14965252, 14977407, 10330047

3859. Transport of Prolylglycine (MAR10487)
   L-Prolinylglycine [cytosol] ⇌ L-Prolinylglycine [extracellular]
   Evidence: PMID 24870542

3860. transport of N-acetylneuraminate (cytosol to lysosome) (MAR07196)
   H+ [cytosol] + N-acetylneuraminate [cytosol] ⇌ H+ [lysosome] + N-acetylneuraminate [lysosome]
   Genes: SLC17A5

3861. transport of histamine (cytosol to extracellular) (MAR07633)
   2 ATP [cytosol] + 2 H2O [cytosol] + 3 histamine [cytosol] → 2 ADP [cytosol] + 2 H+ [cytosol] + 3 histamine [extracellular] + 2 Pi [cytosol]
   Genes: SLC18A1 or SLC18A2

3862. transport of D-aspartate (cytosol to extracellular) (MAR07639)
   D-aspartate [extracellular] + H+ [extracellular] + K+ [cytosol] + 3 Na+ [extracellular] → D-aspartate [cytosol] + H+ [cytosol] + K+ [extracellular] + 3 Na+ [cytosol]
   Genes: SLC1A3 or SLC1A6 or SLC1A1 or SLC1A2 or SLC1A7

3863. transport of D-aspartate (cytosol to peroxisome) (MAR07640)
   D-aspartate [cytosol] ⇌ D-aspartate [peroxisome]
   Genes: PXMP2
   Evidence: PMID 19352492
   Note: PXMP2 forms a non-selective pore in the peroxisomal membrane; Pxmp2-/- mice keep part of this permeability (PMID:19352492)

3864. D-Aspartate Transport, Extracellular (MAR07809)
   D-aspartate [cytosol] ⇌ D-aspartate [extracellular]
   Note: D-aspartate may exit by diffusion or require specific transporters.

3865. Transport of Vitamin K into Lymph (MAR07659)
   phylloquinone [cytosol] → phylloquinone [extracellular]
   Evidence: PMID 18841274

3866. transport of phylloquinone (cytosol to extracellular) (MAR08923)
   ATP [cytosol] + H2O [cytosol] + phylloquinone [extracellular] → ADP [cytosol] + H+ [cytosol] + phylloquinone [cytosol] + Pi [cytosol]

3867. transport of calcitriol (cytosol to nucleus) (MAR07750)
   calcitriol [cytosol] ⇌ calcitriol [nucleus]
   Evidence: PMID 16374421

3868. transport of LTD4 (cytosol to endoplasmic reticulum) (MAR08553)
   LTD4 [cytosol] ⇌ LTD4 [endoplasmic reticulum]

3869. transport of leukotriene A4 (cytosol to endoplasmic reticulum) (MAR08914)
   leukotriene A4 [cytosol] ⇌ leukotriene A4 [endoplasmic reticulum]

3870. transport of leukotriene B4 (cytosol to endoplasmic reticulum) (MAR08915)
   leukotriene B4 [cytosol] ⇌ leukotriene B4 [endoplasmic reticulum]

3871. transport of D-proline (cytosol to lysosome) (MAR08928)
   D-proline [cytosol] + H+ [cytosol] ⇌ D-proline [lysosome] + H+ [lysosome]
   Genes: SLC36A1

3872. transport of D-proline (cytosol to extracellular) (MAR08929)
   D-proline [extracellular] + H+ [extracellular] → D-proline [cytosol] + H+ [cytosol]
   Genes: SLC36A1

3873. D-Proline Transport, Extracellular (MAR08988)
   D-proline [cytosol] ⇌ D-proline [extracellular]
   Note: added during gap-filling. Diffusion into the blood is assumed.

3874. transport of etiocholanolone (cytosol to endoplasmic reticulum) (MAR09177)
   etiocholanolone [cytosol] ⇌ etiocholanolone [endoplasmic reticulum]

3875. Transport of 3Alpha-Hydroxy-5Beta-Androstan-17-One, Endoplasmatic Reticulum (MAR11853)
   ATP [cytosol] + etiocholanolone [endoplasmic reticulum] + H2O [cytosol] → ADP [cytosol] + etiocholanolone [cytosol] + H+ [cytosol] + Pi [cytosol]
   Evidence: PMID 15290871

3876. transport of etiocholanolone (cytosol to extracellular) (MAR09178)
   etiocholanolone [cytosol] ⇌ etiocholanolone [extracellular]

3877. Transport of 3Alpha-Hydroxy-5Beta-Androstan-17-One, Extracellular (MAR11759)
   ATP [cytosol] + etiocholanolone [cytosol] + H2O [cytosol] → ADP [cytosol] + etiocholanolone [extracellular] + H+ [cytosol] + Pi [cytosol]
   Genes: ABCB1
   Evidence: PMID 15290871

3878. transport of D-ornithine (cytosol to peroxisome) (MAR09179)
   D-ornithine [cytosol] ⇌ D-ornithine [peroxisome]
   Genes: PXMP2
   Evidence: PMID 19352492
   Note: PXMP2 forms a non-selective pore in the peroxisomal membrane; Pxmp2-/- mice keep part of this permeability (PMID:19352492)

3879. Transport of Ornithine, Peroxisomal (MAR11843)
   D-ornithine [peroxisome] + H+ [cytosol] ⇌ D-ornithine [cytosol] + H+ [peroxisome]
   Evidence: PMID 12807890

3880. transport of D-ornithine (cytosol to extracellular) (MAR09180)
   D-ornithine [cytosol] ⇌ D-ornithine [extracellular]

3881. Transport of Ornithine, Extracellular Space (MAR11844)
   D-ornithine [cytosol] + H+ [extracellular] ⇌ D-ornithine [extracellular] + H+ [cytosol]
   Evidence: PMID 12807890

3882. transport of creatinine (cytosol to extracellular) (MAR09195)
   creatinine [cytosol] ⇌ creatinine [extracellular]
   Genes: SLC22A2

3883. transport of creatinine (cytosol to extracellular) (MAR09619)
   creatinine [extracellular] + H+ [extracellular] → creatinine [cytosol] + H+ [cytosol]
   Genes: SLC47A1 or SLC47A2

3884. transport of guanidine (cytosol to extracellular) (MAR09581)
   guanidine [cytosol] ⇌ guanidine [extracellular]
   Genes: SLC22A3 or SLC22A1

3885. transport of guanidine (cytosol to extracellular) (MAR09582)
   guanidine [extracellular] + H+ [extracellular] → guanidine [cytosol] + H+ [cytosol]
   Genes: SLC47A1 or SLC47A2

3886. transport of metformin (cytosol to extracellular) (MAR09583)
   metformin [cytosol] ⇌ metformin [extracellular]
   Genes: SLC22A2 or SLC22A1

3887. transport of metformin (cytosol to extracellular) (MAR09584)
   H+ [extracellular] + metformin [extracellular] → H+ [cytosol] + metformin [cytosol]
   Genes: SLC47A1 or SLC47A2

3888. Vitamin Transport by ABCa4 (MAR09903)
   ATP [cytosol] + H2O [cytosol] + retinal [extracellular] → ADP [cytosol] + H+ [cytosol] + Pi [cytosol] + retinal [cytosol]
   Genes: ABCA4

3889. Transport of Retinal (MAR10483)
   retinal [cytosol] ⇌ retinal [extracellular]
   Evidence: PMID 24870542

3890. Transport of 6Z,9Z-Octadecadienoylcarnitine (MAR09914)
   (6Z,9Z)-octadecadienoylcarnitine [cytosol] + Na+ [cytosol] → (6Z,9Z)-octadecadienoylcarnitine [extracellular] + Na+ [extracellular]
   Genes: SLC22A5

3891. Transport of 6Z,9Z-Octadecadienoylcarnitine (MAR11272)
   (6Z,9Z)-octadecadienoylcarnitine [extracellular] ⇌ (6Z,9Z)-octadecadienoylcarnitine [cytosol]

3892. Transport of L-Oleoylcarnitine (MAR09915)
   Na+ [cytosol] + octadecenoylcarnitine(5) [cytosol] → Na+ [extracellular] + octadecenoylcarnitine(5) [extracellular]
   Genes: SLC22A5

3893. Transport of L-Oleoylcarnitine (MAR11274)
   octadecenoylcarnitine(5) [extracellular] ⇌ octadecenoylcarnitine(5) [cytosol]

3894. Transport of O-Octadecanoyl-R-Carnitine (MAR09916)
   Na+ [cytosol] + stearoylcarnitine [cytosol] → Na+ [extracellular] + stearoylcarnitine [extracellular]
   Genes: SLC22A5

3895. Transport of O-Octadecanoyl-R-Carnitine (MAR11277)
   stearoylcarnitine [extracellular] ⇌ stearoylcarnitine [cytosol]

3896. Transport of Palmitoleoyl-Carnitine (MAR09918)
   Na+ [cytosol] + palmitoleoyl-carnitine [cytosol] → Na+ [extracellular] + palmitoleoyl-carnitine [extracellular]
   Genes: SLC22A5

3897. Transport of Palmitoleoyl-Carnitine (MAR11270)
   palmitoleoyl-carnitine [extracellular] ⇌ palmitoleoyl-carnitine [cytosol]

3898. Transport of Tetradecanoyl Carnitine, Sodium Symport (MAR09961), EC 3.1.1.4
   Na+ [cytosol] + tetradecenoylcarnitine(5) [cytosol] ⇌ Na+ [extracellular] + tetradecenoylcarnitine(5) [extracellular]

3899. Transport of Tetradecanoyl Carnitine (MAR11280)
   tetradecenoylcarnitine(5) [extracellular] ⇌ tetradecenoylcarnitine(5) [cytosol]
   Evidence: PMID 19720082

3900. Transport of 12-Hydroperoxyeicosa-5, 8, 10, 14-Tetraenoate, by FATP (MAR09962), EC 3.1.1.4
   12(S)-HPETE [cytosol] + ATP [cytosol] + H2O [cytosol] → 12(S)-HPETE [extracellular] + ADP [cytosol] + H+ [cytosol] + Pi [cytosol]
   Evidence: PMID 9831619, 5555776, 23104810

3901. Transport of 12-Hydroperoxyeicosa-5, 8, 10, 14-Tetraenoate, by Diffusion (MAR11569)
   12(S)-HPETE [extracellular] → 12(S)-HPETE [cytosol]
   Evidence: PMID 17494091, 17164132, 8593700